Model Exported from COBRA Toolbox (pwendering/COMMIT): Reactions with no subsystem (part 4 of 7)
Organism: an organism or community that the file does not name
1546 reactions and 860 genes.

reaction | equation | compartment | EC | gene rule | PMID
MNXR102538_c | 3-Phospho-D-glycerate + ATP ⇌ 3-Phospho-D-glyceroyl phosphate + ADP | cytosol | - | Soil535|Soil535.peg.1540 | -
MNXR100040_c | Glyceraldehyde 3-phosphate + NAD+ + Phosphate ⇌ H+ + NADH + 3-Phospho-D-glyceroyl phosphate | cytosol | - | Soil535|Soil535.peg.1541 or Soil535|Soil535.peg.1678 or Soil535|Soil535.peg.788 | -
MNXR141087_c | 3 Phosphoglycerate + ATP ⇌ 3-Phospho-D-glyceroyl phosphate + ADP | cytosol | - | Soil535|Soil535.peg.1540 | -
MNXR141892_c | H2O + 3-Phospho-D-glyceroyl phosphate → H+ + 3 Phosphoglycerate + Phosphate | cytosol | - | Soil535|Soil535.peg.2127 | -
MNXR141891_c | ATP + Glycerate ⇌ H+ + 3 Phosphoglycerate + ADP | cytosol | - | Soil535|Soil535.peg.4127 | -
MNXR133115_c | D-Glycerate 2-phosphate ⇌ 3 Phosphoglycerate | cytosol | - | Soil535|Soil535.peg.2876 | -
MNXR100041_c | H+ + 3-Phospho-D-glyceroyl phosphate + NADPH → NADP+ + Glyceraldehyde 3-phosphate + Phosphate | cytosol | - | Soil535|Soil535.peg.788 | -
MNXR103011_c | Alpha-D-Ribose 5-phosphate + L-Glutamine + Glyceraldehyde 3-phosphate → H+ + Pyridoxal 5'-phosphate + 3 H2O + L-Glutamate + Phosphate | cytosol | - | Soil535|Soil535.peg.1618 or Soil535|Soil535.peg.1619 | -
MNXR103368_c | Pyridoxal 5'-phosphate + H2O → Pyridoxal + Phosphate | cytosol | - | Soil535|Soil535.peg.2001 or Soil535|Soil535.peg.592 | -
MNXR103361_c | ATP + Pyridoxal → H+ + Pyridoxal 5'-phosphate + ADP | cytosol | - | - | -
MNXR103365_c | Ammonium + 2 H2O + Pyridoxal + 0.5 O2 ⇌ 2 Hydrogen peroxide + Pyridoxamine | cytosol | - | Soil535|Soil535.peg.3501 | -
MNXR103366_c | Pyridoxine + NADP+ ⇌ H+ + Pyridoxal + NADPH | cytosol | - | Soil535|Soil535.peg.509 | -
MNXR140043_c | ATP + 7,8-dihydropteroate + 2 L-Glutamate → H+ + 7,8-Dihydrofolate + ADP + Phosphate | cytosol | - | Soil535|Soil535.peg.1512 or Soil535|Soil535.peg.1259 | -
MNXR97074_c | 2-Oxoglutarate + L-2,4-diaminobutanoate ⇌ L-Aspartate 4-semialdehyde + 2 L-Glutamate | cytosol | - | Soil535|Soil535.peg.1212 or Soil535|Soil535.peg.2090 or Soil535|Soil535.peg.1014 or Soil535|Soil535.peg.796 or Soil535|Soil535.peg.997 | -
MNXR100735_c | L-Homoserine + NAD+ ⇌ H+ + NADH + L-Aspartate 4-semialdehyde | cytosol | - | Soil535|Soil535.peg.967 | -
MNXR100734_c | L-Homoserine + NADP+ ⇌ H+ + L-Aspartate 4-semialdehyde + NADPH | cytosol | - | Soil535|Soil535.peg.967 | -
MNXR115966_c | H+ + L-Aspartate 4-semialdehyde + NAD(P)H → L-Homoserine + NAD(P)+ | cytosol | - | Soil535|Soil535.peg.967 | -
MNXR118956_c | 2 D-Glucose 6-phosphate + NAD(P)+ ⇌ H+ + 6-phospho-D-glucono-1,5-lactone + NAD(P)H | cytosol | - | Soil535|Soil535.peg.1534 | -
MNXR114918_c | 3 H+ + 2 3 Hydroxyanthranilate + O2 + NAD(P)H → CO2 + 2 Ammonium + Catechol + NAD(P)+ | cytosol | - | Soil535|Soil535.peg.2899 | -
MNXR123175_c | Gamma-glutamyl-gamma-butyraldehyde + H2O + NAD(P)+ → 2 H+ + Gamma-glutamyl-gamma aminobutyric acid + NAD(P)H | cytosol | - | Soil535|Soil535.peg.1802 or Soil535|Soil535.peg.778 or Soil535|Soil535.peg.27 or Soil535|Soil535.peg.999 or Soil535|Soil535.peg.1054 or Soil535|Soil535.peg.1091 or Soil535|Soil535.peg.1072 | -
MNXR140138_c | 2 H+ + (S)-1-pyrroline-5-carboxylate + NAD(P)H → L-Proline + NAD(P)+ | cytosol | - | Soil535|Soil535.peg.676 | -
MNXR110502_c | L-Proline + Peptidyl-carrier protein + ATP ⇌ Diphosphate + AMP + L-Prolyl-[pcp] | cytosol | - | Soil535|Soil535.peg.462 | -
R12057_c | Peptidyl-carrier protein + (L-Prolyl)adenylate ⇌ AMP + L-Prolyl-[pcp] | cytosol | - | Soil535|Soil535.peg.462 | -
R12056_c | L-Proline + ATP ⇌ Diphosphate + (L-Prolyl)adenylate | cytosol | - | Soil535|Soil535.peg.462 | -
MNXR117346_c | H+ + 2,5-didehydro-D-gluconate + NAD(P)H ⇌ 2-keto-L-gulonate + NAD(P)+ | cytosol | - | Soil535|Soil535.peg.2955 or Soil535|Soil535.peg.3500 or Soil535|Soil535.peg.2951 or Soil535|Soil535.peg.2210 | -
MNXR124078_c | H+ + 2-Hydroxy-3-oxopropanoate + NAD(P)H → (R)-Glycerate + NAD(P)+ | cytosol | - | Soil535|Soil535.peg.2443 or Soil535|Soil535.peg.291 | -
MNXR100329_c | (R)-Glycerate + ATP → H+ + D-Glycerate 2-phosphate + ADP | cytosol | - | Soil535|Soil535.peg.4127 | -
MNXR102547_c | D-Glycerate 2-phosphate ⇌ 3-Phospho-D-glycerate | cytosol | - | Soil535|Soil535.peg.2239 or Soil535|Soil535.peg.2876 or Soil535|Soil535.peg.3780 | -
MNXR113680_c | H2O + D-Glyceraldehyde + 2 an oxidized unknown electron carrier ⇌ (R)-Glycerate + Reduced acceptor | cytosol | - | Soil535|Soil535.peg.3033 | -
MNXR109695_c | Glutaryl-CoA + 2 an oxidized unknown electron carrier ⇌ Reduced acceptor + (E)-glutaconyl-CoA | cytosol | - | Soil535|Soil535.peg.1143 or Soil535|Soil535.peg.2136 | -
MNXR114898_c | H+ + 6-Phospho-2-dehydro-D-gluconate + NAD(P)H → 6-Phospho-D-gluconate + NAD(P)+ | cytosol | - | Soil535|Soil535.peg.4259 | -
MNXR100389_c | 6-Phospho-D-gluconate + NADP+ → CO2 + D-Ribulose 5-phosphate + NADPH | cytosol | - | Soil535|Soil535.peg.2595 | -
MNXR97178_c | D-Ribulose 5-phosphate → H+ + 3,4-dihydroxy-2-butanone 4-phosphate + Formate | cytosol | - | Soil535|Soil535.peg.811 | -
MNXR97501_c | 3,4-dihydroxy-2-butanone 4-phosphate + 4-(1-D-Ribitylamino)-5-aminouracil ⇌ H+ + 6,7-Dimethyl-8-(1-D-ribityl)lumazine + 2 H2O + Phosphate | cytosol | - | Soil535|Soil535.peg.810 | -
MNXR103430_c | H+ + 2 6,7-Dimethyl-8-(1-D-ribityl)lumazine → Riboflavin + 4-(1-D-Ribitylamino)-5-aminouracil | cytosol | - | Soil535|Soil535.peg.812 | -
MNXR103429_c | Riboflavin + ATP → H+ + FMN + ADP | cytosol | - | Soil535|Soil535.peg.1049 or Soil535|Soil535.peg.1435 | -
MNXR95501_c | H+ + FMN + ATP → Diphosphate + FAD | cytosol | - | Soil535|Soil535.peg.1049 | -
MNXR99597_c | H+ + FMN + NADPH → Reduced FMN + NADP+ | cytosol | - | Soil535|Soil535.peg.1114 or Soil535|Soil535.peg.4161 | -
MNXR99487_c | Methanesulfonate + Reduced FMN + O2 → H+ + Sulfite + FMN + H2O + Formaldehyde | cytosol | - | Soil535|Soil535.peg.3936 | -
MNXR99608_c | H+ + FMN + NADPH → Flavin mononucleotide reduced C17H21N4O9P + NADP+ | cytosol | - | - | -
MNXR99497_c | Methanesulfonate + Flavin mononucleotide reduced C17H21N4O9P + O2 → H+ + Sulfite + FMN + H2O + Formaldehyde | cytosol | - | Soil535|Soil535.peg.2080 | -
MNXR99607_c | 2 H+ + NADH + FMN → Reduced FMN + NAD+ | cytosol | - | Soil535|Soil535.peg.1114 or Soil535|Soil535.peg.3532 | -
MNXR111259_c | FMN + (S)-mandelate ⇌ Reduced FMN + phenylglyoxylate | cytosol | - | Soil535|Soil535.peg.504 | -
MNXR115881_c | 2 H+ + FMN + NAD(P)H → Reduced FMN + NAD(P)+ | cytosol | - | Soil535|Soil535.peg.1114 | -
MNXR95732_c | H2O + Formaldehyde + NAD+ → 2 H+ + NADH + Formate | cytosol | - | Soil535|Soil535.peg.1802 or Soil535|Soil535.peg.655 | -
MNXR109495_c | D-Ribulose 5-phosphate + Formaldehyde ⇌ D arabino 6 Phospho hex 3 ulose | cytosol | - | Soil535|Soil535.peg.2049 | -
MNXR139358_c | D arabino 6 Phospho hex 3 ulose ⇌ D-Fructose 6-phosphate | cytosol | - | Soil535|Soil535.peg.2048 | -
MNXR138563_c | NAD+ + D-Mannitol 1-phosphate ⇌ H+ + NADH + D-Fructose 6-phosphate | cytosol | - | Soil535|Soil535.peg.3125 | -
MNXR138575_c | D-Mannose 6-phosphate ⇌ D-Fructose 6-phosphate | cytosol | - | Soil535|Soil535.peg.2962 or Soil535|Soil535.peg.3596 or Soil535|Soil535.peg.884 | -
MNXR138694_c | ATP + D-Fructose 6-phosphate → H+ + D-Fructose 1,6-bisphosphate + ADP | cytosol | - | Soil535|Soil535.peg.1065 | -
MNXR138346_c | H2O + D-Fructose 1,6-bisphosphate → Phosphate + D-Fructose 6-phosphate | cytosol | - | Soil535|Soil535.peg.2652 | -
MNXR138699_c | D-Glucose 6-phosphate ⇌ D-Fructose 6-phosphate | cytosol | - | Soil535|Soil535.peg.1533 | -
MNXR138846_c | Sedoheptulose 7-phosphate + Glyceraldehyde 3-phosphate ⇌ D-Erythrose 4-phosphate + D-Fructose 6-phosphate | cytosol | - | Soil535|Soil535.peg.1532 | -
MNXR138866_c | D-Xylulose 5-phosphate + D-Erythrose 4-phosphate ⇌ Glyceraldehyde 3-phosphate + D-Fructose 6-phosphate | cytosol | - | Soil535|Soil535.peg.1531 | -
MNXR138987_c | Phosphate + D-Fructose 6-phosphate → H2O + D-Erythrose 4-phosphate + Acetyl phosphate | cytosol | - | Soil535|Soil535.peg.2399 | -
MNXR97842_c | H2O + D-Erythrose 4-phosphate + NAD+ → 2 H+ + NADH + 4-Phospho-D-erythronate | cytosol | - | Soil535|Soil535.peg.1678 or Soil535|Soil535.peg.1541 | -
MNXR102495_c | 4-Phospho-D-erythronate + NAD+ ⇌ H+ + NADH + 2-Oxo-3-hydroxy-4-phosphobutanoate | cytosol | - | Soil535|Soil535.peg.2731 | -
RXN-18601_c | 4-Phospho-D-erythronate + NAD+ → NADH + CO2 + Dihydroxyacetone phosphate | cytosol | - | Soil535|Soil535.peg.565 | -
MNXR101551_c | Dihydroxyacetone phosphate → Methylglyoxal + Phosphate | cytosol | - | Soil535|Soil535.peg.590 (can also be spontaneous) | -
MNXR101010_c | H+ + Methylglyoxal + NADPH → L-Lactaldehyde + NADP+ | cytosol | - | Soil535|Soil535.peg.1686 | -
MNXR100354_c | H2O + Methylglyoxal → H+ + (R)-lactate | cytosol | - | Soil535|Soil535.peg.129 or Soil535|Soil535.peg.413 or Soil535|Soil535.peg.308 | -
R11591_c | (R)-lactate + Quinone ⇌ Pyruvate + Hydroquinone (C15603) | cytosol | - | Soil535|Soil535.peg.1088 | -
MNXR106335_c | CO2 + ALCTT ⇌ 2 Pyruvate | cytosol | - | Soil535|Soil535.peg.4248 or Soil535|Soil535.peg.4249 | -
MNXR95844_c | 2 Ammonium + Chorismate ⇌ H2O + Pyruvate + 2 3 Hydroxyanthranilate | cytosol | - | Soil535|Soil535.peg.1383 or Soil535|Soil535.peg.1569 or Soil535|Soil535.peg.3197 or Soil535|Soil535.peg.1258 or Soil535|Soil535.peg.223 | -
MNXR107441_c | Pyruvate + Nucleoside triphosphate ⇌ Phosphoenolpyruvate + NDP | cytosol | - | Soil535|Soil535.peg.1560 | -
MNXR105032_c | UDP-N-acetyl-D-glucosamine + Phosphoenolpyruvate ⇌ UDP N acetylglucosamine enolpyruvate + Phosphate | cytosol | - | Soil535|Soil535.peg.4296 | -
MNXR141027_c | H+ + UDP N acetylglucosamine enolpyruvate + NADPH → NADP+ + UDP-N-acetyl-alpha-D-muramate | cytosol | - | Soil535|Soil535.peg.2099 | -
MNXR108012_c | UDP-N-acetyl-alpha-D-muramate + NAD+ ⇌ H+ + NADH + UDP N acetylglucosamine enolpyruvate | cytosol | - | Soil535|Soil535.peg.2099 | -
MNXR106653_c | ITP + Oxaloacetate ⇌ CO2 + IDP + Phosphoenolpyruvate | cytosol | - | Soil535|Soil535.peg.794 | -
MNXR95453_c | AMP + ITP ⇌ IDP + ADP | cytosol | - | Soil535|Soil535.peg.3117 | -
MNXR101941_c | ATP + IDP → ITP + ADP | cytosol | - | Soil535|Soil535.peg.1510 | -
MNXR100885_c | Cytidine + ITP → H+ + CMP + IDP | cytosol | - | Soil535|Soil535.peg.2475 | -
MNXR108041_c | ITP + D-Tagatose 6-phosphate ⇌ D-Tagatose 1,6-biphosphate + IDP | cytosol | - | Soil535|Soil535.peg.1065 | -
MNXR108039_c | CTP + D-Tagatose 6-phosphate ⇌ D-Tagatose 1,6-biphosphate + CDP | cytosol | - | Soil535|Soil535.peg.1065 | -
MNXR108040_c | UTP + D-Tagatose 6-phosphate ⇌ D-Tagatose 1,6-biphosphate + UDP | cytosol | - | Soil535|Soil535.peg.1065 | -
MNXR104065_c | CDP + Glutaredoxin (reduced) → H2O + DCDP + Glutaredoxin (oxidized) | cytosol | - | Soil535|Soil535.peg.2232 or (Soil535|Soil535.peg.2232 and Soil535|Soil535.peg.2234) | -
MNXR101939_c | ATP + DCDP → DCTP + ADP | cytosol | - | Soil535|Soil535.peg.1510 or Soil535|Soil535.peg.3117 | -
MNXR97201_c | H+ + H2O + DCTP → Ammonium + DUTP | cytosol | - | Soil535|Soil535.peg.3303 or Soil535|Soil535.peg.4432 | -
MNXR97822_c | H2O + DUTP → H+ + Diphosphate + DUMP | cytosol | - | Soil535|Soil535.peg.3750 | -
MNXR97185_c | H+ + H2O + DCMP ⇌ Ammonium + DUMP | cytosol | - | Soil535|Soil535.peg.4067 | -
MNXR102028_c | H2O + DUMP → Deoxyuridine + Phosphate | cytosol | - | Soil535|Soil535.peg.814 | -
MNXR97817_c | ATP + Deoxyuridine → H+ + DUMP + ADP | cytosol | - | Soil535|Soil535.peg.717 | -
MNXR104889_c | 5,10-Methylenetetrahydrofolate + DUMP → DTMP + 7,8-Dihydrofolate | cytosol | - | Soil535|Soil535.peg.1159 | -
MNXR102035_c | H2O + DTMP → Thymidine + Phosphate | cytosol | - | Soil535|Soil535.peg.814 | -
MNXR104885_c | ATP + Thymidine → H+ + DTMP + ADP | cytosol | - | Soil535|Soil535.peg.717 | -
MNXR97804_c | DTMP + ATP → DTDP + ADP | cytosol | - | Soil535|Soil535.peg.764 | -
MNXR142368_c | NAD+ + TTP ⇌ H+ + DTDP + NADP+ | cytosol | - | Soil535|Soil535.peg.4519 | -
MNXR141917_c | DTDP + ATP ⇌ ADP + TTP | cytosol | - | Soil535|Soil535.peg.1510 | -
MNXR141930_c | D-Glucose 1-phosphate + TTP ⇌ Diphosphate + DTDPglucose | cytosol | - | Soil535|Soil535.peg.858 | -
MNXR101937_c | DTDP + ATP → DTTP + ADP | cytosol | - | Soil535|Soil535.peg.1510 or Soil535|Soil535.peg.3117 | -
MNXR99846_c | H+ + DTTP + D-Glucose 1-phosphate → Diphosphate + DTDPglucose | cytosol | - | Soil535|Soil535.peg.3959 or Soil535|Soil535.peg.858 | -
MNXR97809_c | H2O + DTTP → H+ + Diphosphate + DTMP | cytosol | - | Soil535|Soil535.peg.2603 | -
MNXR140045_c | H+ + DTTP + α-D-glucopyranose 1-phosphate → Diphosphate + DTDPglucose | cytosol | - | Soil535|Soil535.peg.858 | -
MNXR139770_c | N-Acetyl-alpha-D-glucosaminyl-diphospho-trans,octacis-decaprenol + dTDP-beta-L-rhamnose ⇌ DTDP + alpha-L-Rhamnopyranosyl-(1->3)-N-acetyl-alpha-D-glucosaminyl-diphospho-trans,octacis-decaprenol | cytosol | - | Soil535|Soil535.peg.869 | -
MNXR141921_c | DUMP + 5 10 Methylenetetrahydrofolate → DTMP + 7,8-Dihydrofolate | cytosol | - | Soil535|Soil535.peg.1159 | -
MNXR105160_c | DUMP + ATP → DUDP + ADP | cytosol | - | Soil535|Soil535.peg.764 | -
MNXR101938_c | ATP + DUDP → DUTP + ADP | cytosol | - | Soil535|Soil535.peg.1510 | -
MNXR97203_c | H2O + DCTP → H+ + Diphosphate + DCMP | cytosol | - | Soil535|Soil535.peg.2603 or Soil535|Soil535.peg.2867 or Soil535|Soil535.peg.4153 | -
MNXR102033_c | H2O + DCMP → Deoxycytidine + Phosphate | cytosol | - | Soil535|Soil535.peg.2389 | -
MNXR97207_c | H+ + H2O + Deoxycytidine → Ammonium + Deoxyuridine | cytosol | - | Soil535|Soil535.peg.829 | -
MNXR97053_c | DCMP + ATP → DCDP + ADP | cytosol | - | Soil535|Soil535.peg.2982 | -
MNXR100431_c | 2 Reduced glutathione + Glutaredoxin (oxidized) → Oxidized glutathione + Glutaredoxin (reduced) | cytosol | - | - | -
MNXR100098_c | H+ + Oxidized glutathione + NADPH → NADP+ + 2 Reduced glutathione | cytosol | - | Soil535|Soil535.peg.1976 or Soil535|Soil535.peg.1360 | -
MNXR100446_c | Hydrogen peroxide + 2 Reduced glutathione → Oxidized glutathione + 2 H2O | cytosol | - | Soil535|Soil535.peg.1477 | -
MNXR100097_c | 2 Reduced glutathione + NAD+ ⇌ H+ + NADH + Oxidized glutathione | cytosol | - | Soil535|Soil535.peg.1976 or Soil535|Soil535.peg.1360 | -
MNXR100441_c | Adenosine 5'-phosphosulfate + 2 Reduced glutathione → 2 H+ + 3 Sulfite + AMP + Oxidized glutathione | cytosol | - | Soil535|Soil535.peg.4392 | -
MNXR104061_c | ADP + Glutaredoxin (reduced) → H2O + DADP + Glutaredoxin (oxidized) | cytosol | - | Soil535|Soil535.peg.2232 or (Soil535|Soil535.peg.2232 and Soil535|Soil535.peg.2234) | -
MNXR100145_c | H+ + GMP + DATP ⇌ GDP + DADP | cytosol | - | Soil535|Soil535.peg.1581 | -
MNXR101940_c | ATP + DADP → DATP + ADP | cytosol | - | Soil535|Soil535.peg.1510 | -
MNXR97173_c | H2O + DATP → H+ + Diphosphate + DAMP | cytosol | - | Soil535|Soil535.peg.2603 | -
MNXR102036_c | H2O + DAMP → Deoxyadenosine + Phosphate | cytosol | - | Soil535|Soil535.peg.2389 | -
MNXR97076_c | H+ + H2O + Deoxyadenosine → Ammonium + Deoxyinosine | cytosol | - | Soil535|Soil535.peg.3017 | -
MNXR103348_c | Phosphate + Deoxyinosine ⇌ Hypoxanthine + 2-deoxy-alpha-D-ribose 1-phosphate | cytosol | - | Soil535|Soil535.peg.836 | -
MNXR100747_c | H2O + Hypoxanthine + NAD+ → H+ + NADH + Xanthine | cytosol | - | Soil535|Soil535.peg.3031 or Soil535|Soil535.peg.3033 or (Soil535|Soil535.peg.4100 and Soil535|Soil535.peg.4101) | -
MNXR105225_c | Xanthine + H2O + NAD+ → H+ + NADH + Urate | cytosol | - | Soil535|Soil535.peg.1791 or Soil535|Soil535.peg.3031 or Soil535|Soil535.peg.3033 or (Soil535|Soil535.peg.4100 and Soil535|Soil535.peg.4101) | -
MNXR105159_c | 2 H2O + O2 + Urate → CO2 + Hydrogen peroxide + Allantoin | cytosol | - | Soil535|Soil535.peg.1034 and Soil535|Soil535.peg.3026 and Soil535|Soil535.peg.4453 | -
MNXR95769_c | H2O + Allantoin → H+ + Allantoate | cytosol | - | Soil535|Soil535.peg.3030 | -
MNXR95768_c | 2 H+ + 2 H2O + Allantoate → CO2 + 2 Ammonium + (-)-Ureidoglycolate | cytosol | - | Soil535|Soil535.peg.3023 | -
MNXR105091_c | 2 H+ + H2O + (-)-Ureidoglycolate → CO2 + 2 Ammonium + Glyoxylate | cytosol | - | Soil535|Soil535.peg.3022 | -
MNXR104361_c | L-Serine + Glyoxylate ⇌ Glycine + Hydroxypyruvate | cytosol | - | Soil535|Soil535.peg.3022 | -
MNXR100067_c | H+ + Glycine + Lipoylprotein S2X → CO2 + S Aminomethyldihydrolipoylprotein CH6NS2X | cytosol | - | Soil535|Soil535.peg.2690 | -
MNXR100068_c | 5,6,7,8-Tetrahydrofolate + S Aminomethyldihydrolipoylprotein CH6NS2X → Ammonium + 5,10-Methylenetetrahydrofolate + Dihydrolipolprotein H2S2X | cytosol | - | Soil535|Soil535.peg.1222 or Soil535|Soil535.peg.2688 or (Soil535|Soil535.peg.2688 and Soil535|Soil535.peg.2689) | -
MNXR100069_c | NAD+ + Dihydrolipolprotein H2S2X → H+ + NADH + Lipoylprotein S2X | cytosol | - | Soil535|Soil535.peg.837 and Soil535|Soil535.peg.954 | -
MNXR101749_c | 5,10-Methylenetetrahydrofolate + NADP+ ⇌ 5,10-Methenyltetrahydrofolate + NADPH | cytosol | - | Soil535|Soil535.peg.2843 | -
MNXR101748_c | H2O + 5,10-Methenyltetrahydrofolate ⇌ H+ + 10-Formyltetrahydrofolate | cytosol | - | Soil535|Soil535.peg.2843 | -
MNXR99669_c | H2O + 10-Formyltetrahydrofolate → H+ + Formate + 5,6,7,8-Tetrahydrofolate | cytosol | - | Soil535|Soil535.peg.1254 or Soil535|Soil535.peg.2823 | -
MNXR100330_c | Glycine + 5,6,7,8-Tetrahydrofolate + NAD+ → NADH + CO2 + Ammonium + 5,10-Methylenetetrahydrofolate | cytosol | - | Soil535|Soil535.peg.2688 or Soil535|Soil535.peg.2689 or Soil535|Soil535.peg.2690 or (Soil535|Soil535.peg.2688 and Soil535|Soil535.peg.2689) | -
MNXR101750_c | 5,10-Methylenetetrahydrofolate + NAD+ → NADH + 5,10-Methenyltetrahydrofolate | cytosol | - | Soil535|Soil535.peg.2326 or Soil535|Soil535.peg.2843 | -
MNXR141865_c | NADP+ + 5 10 Methylenetetrahydrofolate ⇌ 5,10-Methenyltetrahydrofolate + NADPH | cytosol | - | Soil535|Soil535.peg.1255 or (Soil535|Soil535.peg.2843 and Soil535|Soil535.peg.2843) or Soil535|Soil535.peg.1255 | -
MNXR140119_c | NADP+ + METHYLENE-THF-GLU-N ⇌ 5,10-Methenyltetrahydrofolate + NADPH | cytosol | - | Soil535|Soil535.peg.1255 or Soil535|Soil535.peg.2843 | -
MNXR140117_c | H2O + 5,10-Methenyltetrahydrofolate ⇌ H+ + FORMYL-THF-GLU-N | cytosol | - | Soil535|Soil535.peg.1255 or Soil535|Soil535.peg.2843 | -
MNXR140063_c | N1-(5-Phospho-D-ribosyl)glycinamide + FORMYL-THF-GLU-N ⇌ H+ + N2-Formyl-N1-(5-phospho-D-ribosyl)glycinamide + Tetrahydrofolate | cytosol | - | Soil535|Soil535.peg.1908 or Soil535|Soil535.peg.2796 | -
MNXR108904_c | H2O + ATP + L-Glutamine + N2-Formyl-N1-(5-phospho-D-ribosyl)glycinamide → H+ + 5 Phosphoribosylformylglycinamidine + ADP + L-Glutamate + Phosphate | cytosol | - | Soil535|Soil535.peg.1952 and Soil535|Soil535.peg.1942 and Soil535|Soil535.peg.1941 | -
MNXR108734_c | 5 Phosphoribosylformylglycinamidine + ATP ⇌ H+ + AIR + ADP + Phosphate | cytosol | - | Soil535|Soil535.peg.1908 | -
MNXR111053_c | ATP + AIR + Bicarbonate → 2 H+ + N5-carboxyaminoimidazole ribonucleotide + ADP + Phosphate | cytosol | - | Soil535|Soil535.peg.850 | -
MNXR95645_c | N5-carboxyaminoimidazole ribonucleotide → 5-amino-1-(5-phospho-D-ribosyl)imidazole-4-carboxylate | cytosol | - | Soil535|Soil535.peg.852 | -
MNXR138986_c | 2 H2O + NADP+ + (S)-1-pyrroline-5-carboxylate ⇌ H+ + NADPH + 2 L-Glutamate | cytosol | - | Soil535|Soil535.peg.1802 or Soil535|Soil535.peg.778 or Soil535|Soil535.peg.27 or Soil535|Soil535.peg.999 or Soil535|Soil535.peg.1054 or Soil535|Soil535.peg.3320 or Soil535|Soil535.peg.2092 or Soil535|Soil535.peg.1072 or Soil535|Soil535.peg.1247 or Soil535|Soil535.peg.2017 or Soil535|Soil535.peg.2147 or Soil535|Soil535.peg.442 | -
MNXR96990_c | 2-Oxoglutarate + L-Cysteine ⇌ 3-mercaptopyruvate + 2 L-Glutamate | cytosol | - | Soil535|Soil535.peg.2114 or Soil535|Soil535.peg.2145 | -
MNXR138585_c | 3-mercaptopyruvate + 2 Reduced thioredoxin → 2 Oxidized thioredoxin + Pyruvate + hydrogen sulfide | cytosol | - | Soil535|Soil535.peg.1745 or Soil535|Soil535.peg.2551 | -
MNXR104316_c | H2O + L-selenocystathionine ⇌ 2 Ammonium + Pyruvate + seleno-L-homocysteine | cytosol | - | Soil535|Soil535.peg.2206 or Soil535|Soil535.peg.2765 | -
MNXR114011_c | 2,4-Diketo-3-deoxy-L-fuconate + H2O ⇌ L-Lactate + Pyruvate | cytosol | - | Soil535|Soil535.peg.3446 or Soil535|Soil535.peg.1079 | -
MNXR101273_c | L-Lactate + Ubiquinone-8 → Ubiquinol-8 + Pyruvate | cytosol | - | Soil535|Soil535.peg.375 or Soil535|Soil535.peg.504 | -
MNXR101275_c | L-Lactate + Menaquinone 8 → Menaquinol 8 + Pyruvate | cytosol | - | Soil535|Soil535.peg.375 or Soil535|Soil535.peg.504 | -
MNXR140098_c | L-Lactate + 2 Cytochromes-C-Oxidized → 2 H+ + Pyruvate + 4 Ferrocytochrome C | cytosol | - | Soil535|Soil535.peg.504 or Soil535|Soil535.peg.1766 | -
MNXR138955_c | 4 H+ + O2 + 4 Ferrocytochrome C ⇌ 2 H2O + 4 Ferricytochrome c C42H52FeN8O6S2 | cytosol | - | Soil535|Soil535.peg.1374 or Soil535|Soil535.peg.1375 or Soil535|Soil535.peg.1382 | -
MNXR140037_c | 4 H+ + O2 + 8 Ferrocytochrome C → 2 H2O + 4 Cytochromes-C-Oxidized | cytosol | - | Soil535|Soil535.peg.1375 or Soil535|Soil535.peg.1374 or Soil535|Soil535.peg.1382 | -
MNXR104317_c | seleno-L-homocysteine + L-Serine ⇌ H2O + L-selenocystathionine | cytosol | - | Soil535|Soil535.peg.2205 | -
MNXR95265_c | O Acetyl L homoserine C6H11NO4 + L-selenocysteine ⇌ Acetate + L-selenocystathionine | cytosol | - | Soil535|Soil535.peg.2206 | -
MNXR104634_c | L-selenocysteine + O-Succinyl-L-homoserine ⇌ Succinate + L-selenocystathionine | cytosol | - | Soil535|Soil535.peg.2206 | -
MNXR95637_c | L-Cysteine + O Acetyl L homoserine C6H11NO4 ⇌ Acetate + L-Cystathionine | cytosol | - | Soil535|Soil535.peg.2206 | -
MNXR95923_c | 4-(methylsulfanyl)-2-oxobutanoate + 2 L-Glutamate ⇌ 2-Oxoglutarate + L-Methionine | cytosol | - | Soil535|Soil535.peg.2114 | -
MNXR100289_c | H+ + NADH + 2-Oxoglutarate + L-Glutamine → NAD+ + 4 L-Glutamate | cytosol | - | Soil535|Soil535.peg.1561 | -
R12214_c | 2-Oxoglutarate + cadaverine ⇌ 5-aminopentanal + 2 L-Glutamate | cytosol | - | Soil535|Soil535.peg.459 or Soil535|Soil535.peg.1212 or Soil535|Soil535.peg.2090 | -
R12215_c | H2O + 5-aminopentanal + NAD+ ⇌ H+ + NADH + 5-Aminopentanoate | cytosol | - | Soil535|Soil535.peg.999 | -
MNXR95655_c | CoA + 2-Oxoglutarate + NAD+ → NADH + CO2 + Succinyl-CoA | cytosol | - | Soil535|Soil535.peg.954 or Soil535|Soil535.peg.1359 | -
MNXR104542_c | H+ + NADPH + Succinyl-CoA ⇌ CoA + Succinic semialdehyde + NADP+ | cytosol | - | Soil535|Soil535.peg.2092 | -
MNXR95695_c | H+ + Glycine + Succinyl-CoA → CoA + CO2 + 5-Amino-4-oxopentanoate | cytosol | - | Soil535|Soil535.peg.338 | -
MNXR107488_c | itaconate + Succinyl-CoA → itaconyl-CoA + Succinate | cytosol | - | Soil535|Soil535.peg.2135 | -
MNXR100884_c | CoA + itaconate + ATP ⇌ itaconyl-CoA + ADP + Phosphate | cytosol | - | Soil535|Soil535.peg.2790 or Soil535|Soil535.peg.2789 | -
MNXR115983_c | D-threo-isocitrate + NADP+ ⇌ CO2 + 2-Oxoglutarate + NADPH | cytosol | - | Soil535|Soil535.peg.2808 | -
R11768_c | H2O + 2 5 Dioxopentanoate + NAD+ ⇌ H+ + NADH + 2-Oxoglutarate | cytosol | - | Soil535|Soil535.peg.1802 or Soil535|Soil535.peg.778 or Soil535|Soil535.peg.27 or Soil535|Soil535.peg.999 or Soil535|Soil535.peg.1054 or Soil535|Soil535.peg.1091 or Soil535|Soil535.peg.3320 or Soil535|Soil535.peg.2092 or Soil535|Soil535.peg.1072 or Soil535|Soil535.peg.1247 or Soil535|Soil535.peg.2017 or Soil535|Soil535.peg.2147 | -
MNXR139268_c | 10-Formyltetrahydrofolate + N1-(5-Phospho-D-ribosyl)glycinamide ⇌ H+ + N2-Formyl-N1-(5-phospho-D-ribosyl)glycinamide + Tetrahydrofolate | cytosol | - | Soil535|Soil535.peg.2796 | -
MNXR139278_c | H2O + ATP + L-Glutamine + N2-Formyl-N1-(5-phospho-D-ribosyl)glycinamide → H+ + 2-(formamido)-N1-(5-phospho-beta-D-ribosyl)acetamidine + ADP + 2 L-Glutamate + Phosphate | cytosol | - | Soil535|Soil535.peg.1942 or Soil535|Soil535.peg.1952 | -
MNXR139261_c | ATP + 2-(formamido)-N1-(5-phospho-beta-D-ribosyl)acetamidine → H+ + AIR + ADP + Phosphate | cytosol | - | Soil535|Soil535.peg.1908 | -
MNXR142211_c | S Aminomethyldihydrolipoylprotein CH6NS2X + Tetrahydrofolate → Ammonium + 5 10 Methylenetetrahydrofolate + Dihydrolipolprotein H2S2X | cytosol | - | Soil535|Soil535.peg.1222 or (Soil535|Soil535.peg.2688 and Soil535|Soil535.peg.2689) | -
MNXR141868_c | 5-Methyltetrahydrofolate + NADP+ ⇌ H+ + NADPH + 5 10 Methylenetetrahydrofolate | cytosol | - | Soil535|Soil535.peg.1182 or Soil535|Soil535.peg.1253 | -
MNXR142121_c | 5-Methyltetrahydrofolate + NAD+ ⇌ H+ + NADH + 5 10 Methylenetetrahydrofolate | cytosol | - | Soil535|Soil535.peg.1253 or Soil535|Soil535.peg.1182 | -
MNXR141870_c | H2O + 3-Methyl-2-oxobutanoate + 5 10 Methylenetetrahydrofolate ⇌ 2-Dehydropantoate + Tetrahydrofolate | cytosol | - | Soil535|Soil535.peg.1350 | -
MNXR140084_c | L-Serine + Tetrahydrofolate ⇌ H2O + Glycine + METHYLENE-THF-GLU-N | cytosol | - | Soil535|Soil535.peg.2842 | -
MNXR140064_c | Glycine + NAD+ + Tetrahydrofolate ⇌ NADH + CO2 + 2 Ammonium + METHYLENE-THF-GLU-N | cytosol | - | Soil535|Soil535.peg.2688 or Soil535|Soil535.peg.2689 or Soil535|Soil535.peg.2690 | -
MNXR139957_c | H2O + 3-Methyl-2-oxobutanoate + METHYLENE-THF-GLU-N ⇌ 2-Dehydropantoate + Tetrahydrofolate | cytosol | - | Soil535|Soil535.peg.1350 | -
MNXR140055_c | H2O + NADP+ + FORMYL-THF-GLU-N ⇌ H+ + CO2 + NADPH + Tetrahydrofolate | cytosol | - | Soil535|Soil535.peg.1055 | -
MNXR140065_c | Tetrahydrofolate + AMINOMETHYLDIHYDROLIPOYL-GCVH ⇌ 2 Ammonium + DIHYDROLIPOYL-GCVH + METHYLENE-THF-GLU-N | cytosol | - | Soil535|Soil535.peg.2688 | -
MNXR122405_c | NAD+ + DIHYDROLIPOYL-GCVH ⇌ H+ + NADH + a [glycine-cleavage complex H protein] N6-lipoyl-L-lysine | cytosol | - | Soil535|Soil535.peg.954 | -
MNXR115908_c | H+ + Glycine + a [glycine-cleavage complex H protein] N6-lipoyl-L-lysine ⇌ CO2 + AMINOMETHYLDIHYDROLIPOYL-GCVH | cytosol | - | Soil535|Soil535.peg.2690 | -
MNXR97779_c | H+ + NADPH + 2-Dehydropantoate → NADP+ + (R)-Pantoate | cytosol | - | Soil535|Soil535.peg.1045 or Soil535|Soil535.peg.4250 | -
MNXR141943_c | NADP+ + Pantoate ⇌ H+ + NADPH + 2-Dehydropantoate | cytosol | - | Soil535|Soil535.peg.4250 or Soil535|Soil535.peg.2161 or Soil535|Soil535.peg.1045 | -
MNXR103139_c | Glycine + ATP + 5-Phospho-beta-D-ribosylamine → H+ + N1-(5-Phospho-D-ribosyl)glycinamide + ADP + Phosphate | cytosol | - | Soil535|Soil535.peg.1926 | -
MNXR114220_c | Glyoxylate + (S)-ureidoglycine ⇌ N-carbamoyl-2-oxoglycine + Glycine | cytosol | - | Soil535|Soil535.peg.3022 | -
MNXR102236_c | N-carbamoyl-2-oxoglycine + Phosphate → Carbamoyl phosphate + oxamate | cytosol | - | Soil535|Soil535.peg.1811 or Soil535|Soil535.peg.3684 | -
MNXR140056_c | H2O + FORMYL-THF-GLU-N → H+ + Formate + Tetrahydrofolate | cytosol | - | Soil535|Soil535.peg.1055 or Soil535|Soil535.peg.1254 or Soil535|Soil535.peg.2823 | -
MNXR101752_c | 2 H+ + 5,10-Methylenetetrahydrofolate + NADPH → 5-Methyltetrahydrofolate + NADP+ | cytosol | - | Soil535|Soil535.peg.1182 | -
MNXR139017_c | H2O + 10-Formyltetrahydrofolate → H+ + Formate + Tetrahydrofolate | cytosol | - | Soil535|Soil535.peg.2823 or Soil535|Soil535.peg.1254 | -
MNXR100325_c | H+ + NADH + Hydroxypyruvate → (R)-Glycerate + NAD+ | cytosol | - | Soil535|Soil535.peg.2731 | -
MNXR100336_c | H+ + Hydroxypyruvate + NADPH → (R)-Glycerate + NADP+ | cytosol | - | Soil535|Soil535.peg.2731 | -
MNXR106681_c | (-)-Ureidoglycolate → Urea + Glyoxylate | cytosol | - | Soil535|Soil535.peg.3446 or Soil535|Soil535.peg.1079 | -
MNXR107497_c | 2 H+ + H2O + Allantoate → CO2 + 2 Ammonium + (S)-ureidoglycine | cytosol | - | Soil535|Soil535.peg.3023 | -
MNXR109676_c | H2O + (S)-ureidoglycine → 2 Ammonium + (-)-Ureidoglycolate | cytosol | - | Soil535|Soil535.peg.4097 | -
MNXR105144_c | H2O + O2 + Urate → 5 Hydroxyisourate + Hydrogen peroxide | cytosol | - | Soil535|Soil535.peg.4095 | -
MNXR110012_c | 5 Hydroxyisourate + H2O → H+ + R Allantoin + CO2 | cytosol | - | - | -
MNXR108531_c | (S)-(+)-allantoin ⇌ R Allantoin | cytosol | - | Soil535|Soil535.peg.1034 | -
MNXR134600_c | 5 Hydroxyisourate + H2O → H+ + CO2 + Allantoin | cytosol | - | - | -
MNXR100652_c | 5 Hydroxyisourate + H2O → H+ + 5 Hydroxy 2 oxo 4 ureido 2 5 dihydro 1H imidazole 5 carboxylate | cytosol | - | Soil535|Soil535.peg.3027 | -
MNXR110387_c | 5 Hydroxy 2 oxo 4 ureido 2 5 dihydro 1H imidazole 5 carboxylate → R Allantoin + CO2 | cytosol | - | - | -
MNXR110386_c | H+ + 5 Hydroxy 2 oxo 4 ureido 2 5 dihydro 1H imidazole 5 carboxylate → CO2 + (S)-(+)-allantoin | cytosol | - | Soil535|Soil535.peg.3026 | -
MNXR107498_c | H2O + (S)-(+)-allantoin → H+ + Allantoate | cytosol | - | Soil535|Soil535.peg.3030 or Soil535|Soil535.peg.4096 | -
MNXR112934_c | H+ + NADH + O2 + Urate → 5 Hydroxyisourate + H2O + NAD+ | cytosol | - | Soil535|Soil535.peg.3937 | -
MNXR138922_c | Xanthine + 5-Phospho-alpha-D-ribose 1-diphosphate → Diphosphate + Xanthosine 5'-phosphate | cytosol | - | Soil535|Soil535.peg.942 | -
MNXR138485_c | Ammonium + ATP + Xanthosine 5'-phosphate → 2 H+ + Diphosphate + GMP + AMP | cytosol | - | Soil535|Soil535.peg.674 | -
MNXR100144_c | GMP + ATP ⇌ GDP + ADP | cytosol | - | Soil535|Soil535.peg.1581 | -
MNXR100381_c | GMP + H2O → Guanosine + Phosphate | cytosol | - | Soil535|Soil535.peg.2389 | -
MNXR100392_c | H2O + Guanosine → D-Ribose + Guanine | cytosol | - | Soil535|Soil535.peg.492 | -
MNXR103431_c | D-Ribose + ATP → H+ + Alpha-D-Ribose 5-phosphate + ADP | cytosol | - | Soil535|Soil535.peg.2005 | -
MNXR103215_c | Alpha-D-Ribose 5-phosphate + ATP ⇌ H+ + AMP + 5-Phospho-alpha-D-ribose 1-diphosphate | cytosol | - | Soil535|Soil535.peg.2589 | -
MNXR96132_c | ATP + 5-Phospho-alpha-D-ribose 1-diphosphate → Diphosphate + 1-(5-Phosphoribosyl)-ATP | cytosol | - | Soil535|Soil535.peg.1572 | -
MNXR103155_c | 1-(5-Phosphoribosyl)-ATP + H2O → H+ + Diphosphate + 1-(5-Phosphoribosyl)-AMP | cytosol | - | Soil535|Soil535.peg.1570 or Soil535|Soil535.peg.1573 | -
MNXR103154_c | 1-(5-Phosphoribosyl)-AMP + H2O → 1-(5-Phosphoribosyl)-5-[(5-phosphoribosylamino)methylideneamino]imidazole-4-carboxamide | cytosol | - | Soil535|Soil535.peg.1570 | -
MNXR103169_c | 1-(5-Phosphoribosyl)-5-[(5-phosphoribosylamino)methylideneamino]imidazole-4-carboxamide → 5-[(5-phospho-1-deoxyribulos-1-ylamino)methylideneamino]-1-(5-phosphoribosyl)imidazole-4-carboxamide | cytosol | - | Soil535|Soil535.peg.1190 | -
MNXR100811_c | 5-[(5-phospho-1-deoxyribulos-1-ylamino)methylideneamino]-1-(5-phosphoribosyl)imidazole-4-carboxamide + L-Glutamine → H+ + D-erythro-1-(Imidazol-4-yl)glycerol 3-phosphate + 5-Amino-1-(5-Phospho-D-ribosyl)imidazole-4-carboxamide + L-Glutamate | cytosol | - | Soil535|Soil535.peg.1571 | -
MNXR100813_c | D-erythro-1-(Imidazol-4-yl)glycerol 3-phosphate → 3-(Imidazol-4-yl)-2-oxopropyl phosphate + H2O | cytosol | - | Soil535|Soil535.peg.1188 | -
MNXR100287_c | H2O + L-Glutamine + 5-Phospho-alpha-D-ribose 1-diphosphate → Diphosphate + L-Glutamate + 5-Phospho-beta-D-ribosylamine | cytosol | - | Soil535|Soil535.peg.1189 or Soil535|Soil535.peg.1921 | -
MNXR100409_c | Guanine + 5-Phospho-alpha-D-ribose 1-diphosphate → Diphosphate + GMP | cytosol | - | Soil535|Soil535.peg.2970 or Soil535|Soil535.peg.942 | -
MNXR100382_c | 2 H+ + GMP + NADPH → IMP + 2 Ammonium + NADP+ | cytosol | - | Soil535|Soil535.peg.2764 or Soil535|Soil535.peg.924 | -
MNXR95495_c | IMP + L-Aspartate + GTP → 2 H+ + GDP + N6-(1,2-Dicarboxyethyl)-AMP + Phosphate | cytosol | - | Soil535|Soil535.peg.1986 | -
MNXR138530_c | IMP + H2O + NAD+ → H+ + NADH + Xanthosine 5'-phosphate | cytosol | - | Soil535|Soil535.peg.2767 or (Soil535|Soil535.peg.2764 and Soil535|Soil535.peg.2767 and Soil535|Soil535.peg.924) | -
MNXR138486_c | H2O + ATP + L-Glutamine + Xanthosine 5'-phosphate → 2 H+ + Diphosphate + GMP + AMP + L-Glutamate | cytosol | - | Soil535|Soil535.peg.2773 or Soil535|Soil535.peg.3044 or Soil535|Soil535.peg.674 | -
MNXR140004_c | IMP + L-Aspartate + GTP → 2 H+ + GDP + Phosphate + Adenylosuccinate | cytosol | - | Soil535|Soil535.peg.1986 | -
MNXR140008_c | Adenylosuccinate → AMP + Fumarate | cytosol | - | Soil535|Soil535.peg.124 | -
MNXR99639_c | 2-Demethylmenaquinol 8 + Fumarate → 2-Demethylmenaquinone 8 + Succinate | cytosol | - | (Soil535|Soil535.peg.820 and Soil535|Soil535.peg.821 and Soil535|Soil535.peg.822) or (Soil535|Soil535.peg.2238 and Soil535|Soil535.peg.820 and Soil535|Soil535.peg.821 and Soil535|Soil535.peg.822) or (Soil535|Soil535.peg.819 and Soil535|Soil535.peg.820 and Soil535|Soil535.peg.821 and Soil535|Soil535.peg.822) | -
MNXR95823_c | S-Adenosyl-L-methionine + 2-Demethylmenaquinone 8 → H+ + S-Adenosyl-L-homocysteine + Menaquinone 8 | cytosol | - | Soil535|Soil535.peg.4183 | -
MNXR96092_c | L-Aspartate + Menaquinone 8 → H+ + Menaquinol 8 + Iminoaspartate | cytosol | - | Soil535|Soil535.peg.2682 | -
MNXR103400_c | Iminoaspartate + Dihydroxyacetone phosphate → 2 H2O + Quinolinate + Phosphate | cytosol | - | Soil535|Soil535.peg.2683 | -
MNXR101980_c | 2 H+ + Quinolinate + 5-Phospho-alpha-D-ribose 1-diphosphate → Diphosphate + CO2 + Nicotinate D-ribonucleotide | cytosol | - | Soil535|Soil535.peg.2681 | -
MNXR102027_c | Nicotinate D-ribonucleotide + H2O → Nicotinate D ribonucleoside + Phosphate | cytosol | - | Soil535|Soil535.peg.2389 | -
MNXR102011_c | Nicotinate D ribonucleoside + Phosphate ⇌ H+ + Nicotinate + Alpha-D-Ribose 1-phosphate | cytosol | - | Soil535|Soil535.peg.836 | -
MNXR101910_c | H+ + Nicotinate + 5-Phospho-alpha-D-ribose 1-diphosphate → Diphosphate + Nicotinate D-ribonucleotide | cytosol | - | Soil535|Soil535.peg.3953 | -
MNXR101978_c | H+ + Nicotinate D-ribonucleotide + ATP → Diphosphate + Deamino-NAD+ | cytosol | - | Soil535|Soil535.peg.1500 | -
MNXR101897_c | Ammonium + ATP + Deamino-NAD+ → H+ + Diphosphate + AMP + NAD+ | cytosol | - | Soil535|Soil535.peg.3702 | -
MNXR97678_c | H2O + ATP + Deamino-NAD+ + L-Glutamine → H+ + Diphosphate + AMP + NAD+ + 2 L-Glutamate | cytosol | - | Soil535|Soil535.peg.3702 | -
MNXR97624_c | H2O + Deamino-NAD+ ⇌ AMP + Nicotinate D-ribonucleotide | cytosol | - | Soil535|Soil535.peg.2745 | -
MNXR101909_c | H2O + Nicotinate + ATP + 5-Phospho-alpha-D-ribose 1-diphosphate → Diphosphate + Nicotinate D-ribonucleotide + ADP + Phosphate | cytosol | - | Soil535|Soil535.peg.3953 | -